Chloroalkane and chloroalkene degradation in Sinorhizobium meliloti (strain BL225C)
Subsystem of Path2Models BMID000000142230, a genome-scale metabolic model of Sinorhizobium meliloti (strain BL225C). It holds 9 reactions and 20 genes.
The model assigns no subsystems; reactions are grouped by the KEGG pathway of their KEGG reaction, so a group may be only a fragment of its pathway. Arrows are two-way because the pipeline did not curate directions.

- H(+) + glycolate + Cl(-) <-> chloroacetate + H2O in the intracellular. Chloroacetic acid halidohydrolase (EC 3.8.1.10, 3.8.1.2, 3.8.1.3, 3.8.1.9), encoded by SinmeB_0540 or SinmeB_0582 or SinmeB_5063 or SinmeB_5163. KEGG R05287.
- 2 H(+) + NADH(2-) + chloroacetate <-> chloroacetaldehyde + H2O + NAD(+) in the intracellular. Chloroacetaldehyde:NAD+ oxidoreductase (EC 1.2.1.-, 1.2.1.3), encoded by SinmeB_3057 or SinmeB_3486 or SinmeB_5059. KEGG R05286.
- H(+) + NADH(2-) + trans-3-Chloroallyl aldehyde <-> 3-chloroprop-2-en-1-ol + NAD(+) in the intracellular. trans-3-Chloro-2-propene-1-ol:NAD+ oxidoreductase (EC 1.1.1.1), encoded by SinmeB_1022 or SinmeB_4493 or SinmeB_5760 or SinmeB_6211. KEGG R05233.
- H(+) + NADH(2-) + cis-3-Chloroallyl aldehyde <-> cis-3-chloroprop-2-en-1-ol + NAD(+) in the intracellular. cis-3-chloro-2-propene-1-ol:NAD+ oxidoreductase (EC 1.1.1.1), encoded by SinmeB_1022 or SinmeB_4493 or SinmeB_5760 or SinmeB_6211. KEGG R05234.
- 4 H(+) + 3 Cl(-) + glyoxylate + NAD(+) <-> H(+) + NADH(2-) + trichloroethene + H2O + dioxygen in the intracellular. toluene dioxygenase (EC 1.14.12.11), encoded by SinmeB_0404 or SinmeB_2356 or SinmeB_4105 or SinmeB_4106 or SinmeB_5873 or SinmeB_5874. KEGG R09151.
- 5 H(+) + 2 formate + 3 Cl(-) + NAD(+) <-> H(+) + NADH(2-) + trichloroethene + 2 H2O + dioxygen in the intracellular. toluene dioxygenase (EC 1.14.12.11), encoded by SinmeB_0404 or SinmeB_2356 or SinmeB_4105 or SinmeB_4106 or SinmeB_5873 or SinmeB_5874. KEGG R09152.
- 2 H(+) + reduced ferredoxin + H2O + ATP + acetylene <-> oxidized ferredoxin + ADP + phosphate + ethene in the intracellular. reduced ferredoxin:acetylene oxidoreductase (ATP-hydrolysing) (EC 1.18.6.1), encoded by SinmeB_6031 or SinmeB_6032 or SinmeB_6033. KEGG R05496.
- H2O + trans-3-Chloroallyl aldehyde <-> 2 H(+) + 3-chloroacrylate in the intracellular. R05237 (EC 1.2.1.3), encoded by SinmeB_3057 or SinmeB_3486 or SinmeB_5059. KEGG R05237.
- H2O + cis-3-Chloroallyl aldehyde <-> 2 H(+) + cis-3-Chloroacrylic acid in the intracellular. R05238 (EC 1.2.1.3), encoded by SinmeB_3057 or SinmeB_3486 or SinmeB_5059. KEGG R05238.